One subsystem of Path2Models BMID000000140334, a genome-scale metabolic model of Gluconacetobacter xylinus (strain NBRC 3288 / BCRC 11682 / LMG 1693): 15 reactions and 22 genes.
The model assigns no subsystems; reactions are grouped by the KEGG pathway of their KEGG reaction, so a group may be only a fragment of its pathway. Arrows are two-way because the pipeline did not curate directions.

1. D-fructose-1,6-bisphosphate D-glyceraldehyde-3-phosphate-lyase (glycerone-phosphate-forming), EC 4.1.2.13
   D-fructofuranose 1,6-bisphosphate(4-) ⇌ D-glyceraldehyde 3-phosphate + glycerone phosphate  (intracellular)
   Genes: GLX_02230 or GLX_02880 or MetaCyc_GHBT_229_MONOMER or MetaCyc_GHBT_294_MONOMER

2. D-glyceraldehyde-3-phosphate aldose-ketose-isomerase, EC 5.3.1.1
   glycerone phosphate ⇌ D-glyceraldehyde 3-phosphate  (intracellular)
   Genes: GLX_07630 or MetaCyc_GHBT_775_MONOMER

3. D-Fructose 1-phosphate D-glyceraldehyde-3-phosphate-lyase, EC 4.1.2.13
   D-glyceraldehyde + glycerone phosphate ⇌ D-fructofuranose 1-phosphate(2-)  (intracellular)
   Genes: GLX_02230 or GLX_02880 or MetaCyc_GHBT_229_MONOMER or MetaCyc_GHBT_294_MONOMER

4. D-Fructose-1,6-bisphosphate 1-phosphohydrolase, EC 3.1.3.11
   H2O + D-fructofuranose 1,6-bisphosphate(4-) ⇌ beta-D-fructofuranose 6-phosphate(2-) + phosphate  (intracellular)
   Genes: GLX_02870 or MetaCyc_GHBT_293_MONOMER

5. ATP:D-fructose 6-phosphotransferase, EC 2.7.1.1, 2.7.1.4
   H(+) + ADP + beta-D-fructofuranose 6-phosphate(2-) ⇌ beta-D-fructofuranose + ATP  (intracellular)
   Genes: GLX_06550

6. D-Mannitol:NAD+ 2-oxidoreductase, EC 1.1.1.11, 1.1.1.67
   H(+) + NADH(2-) + beta-D-fructofuranose ⇌ D-mannitol + NAD(+)  (intracellular)
   Genes: GLX_05980

7. D-mannose-6-phosphate aldose-ketose-isomerase, EC 5.3.1.8
   beta-D-fructofuranose 6-phosphate(2-) ⇌ D-mannopyranose 6-phosphate(2-)  (intracellular)
   Genes: GLX_18770 or MetaCyc_GHBT_1842_MONOMER or MetaCyc_GHBT_1926_MONOMER or MetaCyc_GHBT_2746_MONOMER

8. Protein-N(pai)-phosphohistidine:sugar N(pai)-phosphotransferase, EC 2.7.1.69
   2 H(+) + D-mannopyranose 6-phosphate(2-) + Protein histidine ⇌ D-mannopyranose + Protein N(pi)-phospho-L-histidine  (intracellular)
   Genes: GLX_17870

9. ATP:D-mannose 6-phosphotransferase, EC 2.7.1.1, 2.7.1.7
   H(+) + D-mannopyranose 6-phosphate(2-) + ADP ⇌ D-mannopyranose + ATP  (intracellular)
   Genes: GLX_17870

10. D-mannose 6-phosphate 1,6-phosphomutase, EC 5.4.2.8
   alpha-D-mannose 1-phosphate(2-) ⇌ D-mannopyranose 6-phosphate(2-)  (intracellular)
   Genes: GLX_03660 or GLX_05640 or MetaCyc_GHBT_573_MONOMER

11. ATP:D-fructose-6-phosphate 1-phosphotransferase, EC 2.7.1.11
   H(+) + D-fructofuranose 1,6-bisphosphate(4-) + ADP ⇌ ATP + beta-D-fructofuranose 6-phosphate(2-)  (intracellular)
   Genes: GLX_02870

12. diphosphate:D-fructose-6-phosphate 1-phosphotransferase, EC 2.7.1.90
   H(+) + D-fructofuranose 1,6-bisphosphate(4-) + phosphate ⇌ diphosphate(3-) + beta-D-fructofuranose 6-phosphate(2-)  (intracellular)
   Genes: GLX_02870

13. GTP:alpha-D-mannose-1-phosphate guanylyltransferase, EC 2.7.7.13
   H(+) + GTP + alpha-D-mannose 1-phosphate(2-) ⇌ diphosphate(3-) + GDP-alpha-D-mannose  (intracellular)
   Genes: GLX_23760 or MetaCyc_GHBT_1431_MONOMER or MetaCyc_GHBT_2440_MONOMER or MetaCyc_GHBT_2854_MONOMER

14. GDP:D-mannose-1-phosphate guanylyltransferase, EC 2.7.7.22
   H(+) + GDP-alpha-D-mannose + phosphate ⇌ H(+) + GDP(2-) + alpha-D-mannose 1-phosphate(2-)  (intracellular)
   Genes: GLX_23760 or MetaCyc_GHBT_1431_MONOMER or MetaCyc_GHBT_2440_MONOMER or MetaCyc_GHBT_2854_MONOMER

15. R02438
   L-rhamnofuranose ⇌ L-rhamnopyranose  (intracellular)

Genes: GLX_02230, GLX_02880, MetaCyc_GHBT_229_MONOMER, MetaCyc_GHBT_294_MONOMER, GLX_07630, MetaCyc_GHBT_775_MONOMER, GLX_02870, MetaCyc_GHBT_293_MONOMER, GLX_05980, GLX_17870, GLX_06550, GLX_18770, MetaCyc_GHBT_1842_MONOMER, MetaCyc_GHBT_1926_MONOMER, MetaCyc_GHBT_2746_MONOMER, GLX_03660, GLX_05640, MetaCyc_GHBT_573_MONOMER, GLX_23760, MetaCyc_GHBT_1431_MONOMER, MetaCyc_GHBT_2440_MONOMER, MetaCyc_GHBT_2854_MONOMER

Subsystem: Fructose and mannose metabolism